# Cardiolipin Biosynthesis CL(i-15:0/17:0/i-18:0/i-18:0) (PW323483)

Organism: Mus musculus
Category: Metabolic
Propagated by homology from PW239500

## Summary
Cardiolipin (CL) is an important component of the inner mitochondrial membrane where it constitutes about 20% of the total lipid composition. It is essential for the optimal function of numerous enzymes that are involved in mitochondrial energy metabolism (Wikipedia). Cardiolipin biosynthesis occurs mainly in the mitochondria, but there also exists an alternative synthesis route for CDP-diacylglycerol that takes place in the endoplasmic reticulum. This second route may supplement this pathway. All membrane-localized enzymes are coloured dark green in the image. First, dihydroxyacetone phosphate (or glycerone phosphate) from glycolysis is used by the cytosolic enzyme glycerol-3-phosphate dehydrogenase [NAD(+)] to synthesize sn-glycerol 3-phosphate. Second, the mitochondrial outer membrane enzyme glycerol-3-phosphate acyltransferase esterifies an acyl-group to the sn-1 position of sn-glycerol 3-phosphate to form 1-acyl-sn-glycerol 3-phosphate (lysophosphatidic acid or LPA). Third, the enzyme 1-acyl-sn-glycerol-3-phosphate acyltransferase converts LPA into phosphatidic acid (PA or 1,2-diacyl-sn-glycerol 3-phosphate) by esterifying an acyl-group to the sn-2 position of the glycerol backbone. PA is then transferred to the inner mitochondrial membrane to continue cardiolipin synthesis. Fourth, magnesium-dependent phosphatidate cytidylyltransferase catalyzes the conversion of PA into CDP-diacylglycerol. Fifth, CDP-diacylglycerol--glycerol-3-phosphate 3-phosphatidyltransferase synthesizes phosphatidylglycerophosphate (PGP). Sixth, phosphatidylglycerophosphatase and protein-tyrosine phosphatase dephosphorylates PGP to form phosphatidylglycerol (PG). Last, cardiolipin synthase catalyzes the synthesis of cardiolipin by transferring a phosphatidyl group from a second CDP-diacylglycerol to PG. It requires a divalent metal cation cofactor.

## Proteins
Glycerol-3-phosphate dehydrogenase [NAD(+)], cytoplasmic (Gpd1, P13707); Glycerol-3-phosphate dehydrogenase [NAD(+)], cytoplasmic (Gpd1, Q5DTS5); 1-Acyl-sn-glycerol-3-phosphate acyltransferase epsilon (Agpat5, Q9D1E8); 1-acyl-sn-glycerol-3-phosphate acyltransferase epsilon (Agpat5, Q8CGN6); Phosphatidate cytidylyltransferase 2 (Cds2, Q99L43); Phosphatidate cytidylyltransferase 2 (Cds2, Q6NSU1); CDP-diacylglycerol--glycerol-3-phosphate 3-phosphatidyltransferase, mitochondrial (Pgs1, Q8BHF7); CDP-diacylglycerol--glycerol-3-phosphate 3-phosphatidyltransferase, mitochondrial (Pgs1, Q8R4R7); Phosphatidylglycerophosphatase and protein-tyrosine phosphatase 1 (Ptpmt1, Q66GT5); Phosphatidylglycerophosphatase and protein-tyrosine phosphatase 1 (Ptpmt1, Q9D622); Glycerol-3-phosphate acyltransferase; Cardiolipin synthase

## Genes in the diagram
Gpam, Crls1

## Metabolites
CDP-DG(i-18:0/i-18:0); Coenzyme A; Cytidine monophosphate; Cytidine triphosphate; Dihydroxyacetone phosphate; Glycerol 3-phosphate; Heptadecanoyl-CoA; Hydrogen Ion; Isopentadecanoyl-CoA; LysoPA(i-15:0/0:0); NAD; NADH; PG(16:0/16:0); Phosphate; Pyrophosphate; Water

## Reactions among these elements
1. Dihydroxyacetone phosphate + NADH => Glycerol 3-phosphate + NAD; catalyst: Glycerol-3-phosphate dehydrogenase [NAD(+)], cytoplasmic (Gpd1)
2. Isopentadecanoyl-CoA + Glycerol 3-phosphate => Coenzyme A + LysoPA(i-15:0/0:0); catalyst: Glycerol-3-phosphate acyltransferase